Path2Models BMID000000140989: Vitamin B6 metabolism
Organism: Salmonella bongori (strain ATCC 43975 / DSM 13772 / NCTC 12419)
18 reactions and 16 genes.
The model assigns no subsystems; reactions are grouped by the KEGG pathway of their KEGG reaction, so a group may be only a fragment of its pathway. Arrows are two-way because the pipeline did not curate directions.

- H2O + pyridoxamine 5'-phosphate(1-) + dioxygen ⇌ NH4(+) + pyridoxal 5'-phosphate + hydrogen peroxide in the intracellular. Pyridoxamine-5'-phosphate:oxygen oxidoreductase (deaminating) (EC 1.4.3.5), encoded by pdxH or MetaCyc_GJAH_1292_MONOMER.
- H2O + dioxygen + pyridoxaminium(1+) ⇌ NH4(+) + hydrogen peroxide + pyridoxal in the intracellular. Pyridoxamine:oxygen oxidoreductase (deaminating) (EC 1.4.3.5), encoded by pdxH.
- H(+) + pyridoxal 5'-phosphate + ADP ⇌ ATP + pyridoxal in the intracellular. ATP:pyridoxal 5'-phosphotransferase (EC 2.7.1.35), encoded by pdxY or pdxK or MetaCyc_GJAH_1294_MONOMER or MetaCyc_GJAH_2242_MONOMER.
- dioxygen + pyridoxine ⇌ hydrogen peroxide + pyridoxal in the intracellular. Pyridoxine:oxygen oxidoreductase (deaminating) (EC 1.1.3.12, 1.4.3.5), encoded by pdxH.
- H(+) + pyridoxal + NADPH ⇌ pyridoxine + NADP(+) in the intracellular. Pyridoxine:NADP+ 4-oxidoreductase (EC 1.1.1.65), encoded by pdxH.
- H(+) + pyridoxine 5'-phosphate(2-) + ADP ⇌ ATP + pyridoxine in the intracellular. ATP:pyridoxine 5'-phosphotransferase (EC 2.7.1.-, 2.7.1.35), encoded by pdxY or pdxK.
- H2O + pyridoxine 5'-phosphate(2-) ⇌ pyridoxine + phosphate in the intracellular. pyridoxine-5'-phosphate phosphohydrolase (EC 3.1.3.74), encoded by pdxY or pdxK.
- pyridoxal + phosphate ⇌ pyridoxal 5'-phosphate + H2O in the intracellular. pyridoxal-5'-phosphate phosphohydrolase (EC 3.1.3.74), encoded by pdxY or pdxK.
- dioxygen + pyridoxine 5'-phosphate(2-) ⇌ pyridoxal 5'-phosphate + hydrogen peroxide in the intracellular. Pyridoxine 5-phosphate:oxygen oxidoreductase (EC 1.4.3.5), encoded by pdxH or MetaCyc_GJAH_1292_MONOMER.
- H(+) + pyridoxamine 5'-phosphate(1-) + ADP ⇌ ATP + pyridoxaminium(1+) in the intracellular. ATP:pyridoxal 5'-phosphotransferase (EC 2.7.1.35), encoded by pdxY or pdxK or MetaCyc_GJAH_1294_MONOMER or MetaCyc_GJAH_2242_MONOMER.
- H2O + pyridoxamine 5'-phosphate(1-) ⇌ pyridoxaminium(1+) + phosphate in the intracellular. pyridoxamine-5'-phosphate phosphohydrolase (EC 3.1.3.74), encoded by pdxY or pdxK.
- H(+) + 2 H2O + pyridoxine 5'-phosphate(2-) + phosphate ⇌ 3-ammonio-2-oxopropyl phosphate(1-) + 1-deoxy-D-xylulose 5-phosphate(2-) in the intracellular. pyridoxine 5'-phosphate synthase (EC 2.6.99.2), encoded by pdxJ or MetaCyc_GJAH_2359_MONOMER.
- 2 H(+) + (2S)-2-amino-3-oxo-4-(phosphonatooxy)butanoate ⇌ 3-ammonio-2-oxopropyl phosphate(1-) + CO(2) in the intracellular. R07406 (EC 1.1.1.262), no gene assigned.
- H2O + 4-(phosphonooxy)-L-threonine ⇌ 4-hydroxy-L-threonine + phosphate in the intracellular. O-Phospho-4-hydroxy-L-threonine phospho-lyase (adding water) (EC 4.2.3.1), encoded by thrC.
- 2 H(+) + NADH(2-) + (2S)-2-amino-3-oxo-4-(phosphonatooxy)butanoate ⇌ 4-(phosphonooxy)-L-threonine + NAD(+) in the intracellular. NAD-dependent threonine 4-phosphate dehydrogenase (EC 1.1.1.262), encoded by pdxA.
- H(+) + NADH(2-) + (R)-3-hydroxy-2-oxo-4-(phosphonatoooxy)butanoate ⇌ 4-O-phosphonato-D-erythronate(3-) + NAD(+) in the intracellular. 4-phospho-D-erythronate:NAD+ 2-oxidoreductase (EC 1.1.1.290), encoded by pdxB or MetaCyc_GJAH_2156_MONOMER.
- H2O + D-erythrose 4-phosphate(2-) + NAD(+) ⇌ 2 H(+) + NADH(2-) + 4-O-phosphonato-D-erythronate(3-) in the intracellular. D-erythrose 4-phosphate:NAD+ oxidoreductase (EC 1.2.1.72), encoded by epd or MetaCyc_GJAH_2688_MONOMER.
- 2-oxoglutarate + 4-(phosphonooxy)-L-threonine ⇌ (R)-3-hydroxy-2-oxo-4-(phosphonatoooxy)butanoate + L-glutamate in the intracellular. O-Phospho-4-hydroxy-L-threonine:2-oxoglutarate aminotransferase (EC 2.6.1.52), encoded by serC or MetaCyc_GJAH_850_MONOMER.